Amborella_trichopoda_SEED_model (dengxiao01/model_contorl): C4 photosynthetic carbon assimilation cycle, NADP-ME type
Organism: Amborella trichopoda
6 reactions.
The model file names no subsystems; reactions are grouped by the subsystem or pathway that their identifiers have in BiGG, VMH, KEGG or MetaCyc, so a group may be only a fragment of its pathway.

- Pyruvate [stroma_0] ⇌ Pyruvate [cytosol_0]. EX_pyr_e, encoded by unknown gene.
- Pyruvate [mitochondria_0] ⇌ Pyruvate [cytosol_0]. EX_pyr_e, encoded by unknown gene.
- Pyruvate [peroxisome_0] ⇌ Pyruvate [cytosol_0]. EX_pyr_e, encoded by unknown gene.
- L-Malate [stroma_0] ⇌ L-Malate [cytosol_0]. EX_mal_L_e, encoded by unknown gene.
- L-Malate [mitochondria_0] ⇌ L-Malate [cytosol_0]. EX_mal_L_e, encoded by unknown gene.
- L-Malate [peroxisome_0] ⇌ L-Malate [cytosol_0]. EX_mal_L_e, encoded by unknown gene.